A KEGG organism pathway
Organism: Yoonia rhodophyticola (Prokaryotes > Bacteria > Alphaproteobacteria > Yoonia)
Projected from a reference pathway through KEGG orthologs, so not all of it need apply to this organism.
Only part of this genome's gene assignments is listed here. (part 5 of 5)

## Further reactions
* Protochlorophyllide <=> Chlorophyllide. Chlorophyllide + Oxidized ferredoxin + 2 ADP + 2 Orthophosphate <=> Protochlorophyllide + Reduced ferredoxin + 2 ATP + 2 H2O (R06282, EC 1.3.7.7). Catalysed by light-independent protochlorophyllide reductase subunit L: bchL (AABB31_05160); light-independent protochlorophyllide reductase subunit B: bchB (AABB31_05170).
* Heme <=> Heme O. Heme + H2O + trans,trans-Farnesyl diphosphate <=> Heme O + Diphosphate (R07411, EC 2.5.1.141). Catalysed by heme o synthase: cyoE (AABB31_09410).
* Heme O <=> Heme A. Heme O + H2O + 2 Acceptor <=> Heme A + 2 Reduced acceptor (R07412, EC 1.17.99.9). Catalysed by heme a synthase: ctaA (AABB31_15145).
* Hydroxyproline <=> L-1-Pyrroline-3-hydroxy-5-carboxylate. Hydroxyproline + NAD+ <=> L-1-Pyrroline-3-hydroxy-5-carboxylate + NADH + H+ (R03291, EC 1.5.1.2). Catalysed by pyrroline-5-carboxylate reductase: proC.
* Hydroxyproline <=> L-1-Pyrroline-3-hydroxy-5-carboxylate. Hydroxyproline + NADP+ <=> L-1-Pyrroline-3-hydroxy-5-carboxylate + NADPH + H+ (R03293, EC 1.5.1.2). Catalysed by pyrroline-5-carboxylate reductase: proC.
* alpha-D-Ribose 1-phosphate <=> D-Ribose 5-phosphate (R01057, EC 5.4.2.2). Catalysed by phosphoglucomutase: AABB31_12315.
* UMP <=> UTP. UTP + H2O <=> UMP + Diphosphate (R00662, EC 3.6.1.9). Catalysed by nucleoside triphosphate diphosphatase: mazG.
* UMP <=> Uridine. UMP + H2O <=> Uridine + Orthophosphate (R00963, EC 3.1.3.5). Catalysed by 5'/3'-nucleotidase: surE.
* UMP <=> Uracil. UMP + Diphosphate <=> Uracil + 5-Phospho-alpha-D-ribose 1-diphosphate (R00966, EC 2.4.2.9). Catalysed by uracil phosphoribosyltransferase: upp (AABB31_10705).
* Thiamin diphosphate <=> Thiamin monophosphate. Thiamin diphosphate + H2O <=> Thiamin monophosphate + Orthophosphate (R00615, EC 3.6.1.-). Catalysed by ribosome biogenesis GTPase / thiamine phosphate phosphatase: rsgA.
* myo-Inositol <=> 2,4,6/3,5-Pentahydroxycyclohexanone. myo-Inositol + NAD+ <=> 2,4,6/3,5-Pentahydroxycyclohexanone + NADH + H+ (R01183, EC 1.1.1.18). Catalysed by myo-inositol 2-dehydrogenase / D-chiro-inositol 1-dehydrogenase: iolG (AABB31_22520).
* 4-Hydroxybenzoate <=> 3,4-Dihydroxybenzoate. 4-Hydroxybenzoate + Oxygen + NADPH + H+ <=> 3,4-Dihydroxybenzoate + NADP+ + H2O (R01298, EC 1.14.13.2). Catalysed by p-hydroxybenzoate 3-monooxygenase: pobA (AABB31_08605), pobA (AABB31_13050).
* 2-Polyprenyl-6-methoxy-1,4-benzoquinone <=> 2-Polyprenyl-3-methyl-6-methoxy-1,4-benzoquinone. 2-Polyprenyl-6-methoxy-1,4-benzoquinone + S-Adenosyl-L-methionine <=> 2-Polyprenyl-3-methyl-6-methoxy-1,4-benzoquinone + S-Adenosyl-L-homocysteine (R08774). Catalysed by demethylmenaquinone methyltransferase / 2-methoxy-6-polyprenyl-1,4-benzoquinol methylase: ubiE.
* meso-2,6-Diaminoheptanedioate <=> UDP-N-acetylmuramoyl-L-alanyl-gamma-D-glutamyl-meso-2,6-diaminopimelate. ATP + UDP-N-acetylmuramoyl-L-alanyl-D-glutamate + meso-2,6-Diaminoheptanedioate <=> ADP + Orthophosphate + UDP-N-acetylmuramoyl-L-alanyl-gamma-D-glutamyl-meso-2,6-diaminopimelate (R02788, EC 6.3.2.13). Catalysed by UDP-N-acetylmuramoyl-L-alanyl-D-glutamate--2,6-diaminopimelate ligase: AABB31_18150.
* UDP-N-acetylmuramoyl-L-alanyl-gamma-D-glutamyl-meso-2,6-diaminopimelate <=> UDP-N-acetylmuramoyl-L-alanyl-D-glutamyl-6-carboxy-L-lysyl-D-alanyl-D-alanine. ATP + UDP-N-acetylmuramoyl-L-alanyl-gamma-D-glutamyl-meso-2,6-diaminopimelate + D-Alanyl-D-alanine <=> ADP + Orthophosphate + UDP-N-acetylmuramoyl-L-alanyl-D-glutamyl-6-carboxy-L-lysyl-D-alanyl-D-alanine (R04617, EC 6.3.2.10). Catalysed by UDP-N-acetylmuramoyl-tripeptide--D-alanyl-D-alanine ligase: murF (AABB31_18145).
* UDP-N-acetylmuramoyl-L-alanyl-D-glutamyl-6-carboxy-L-lysyl-D-alanyl-D-alanine <=> Undecaprenyl-diphospho-N-acetylmuramoyl-L-alanyl-D-glutamyl-meso-2,6-diaminopimeloyl-D-alanyl-D-alanine. UDP-N-acetylmuramoyl-L-alanyl-D-glutamyl-6-carboxy-L-lysyl-D-alanyl-D-alanine + di-trans,poly-cis-Undecaprenyl phosphate <=> UMP + Undecaprenyl-diphospho-N-acetylmuramoyl-L-alanyl-D-glutamyl-meso-2,6-diaminopimeloyl-D-alanyl-D-alanine (R05630, EC 2.7.8.13). Catalysed by phospho-N-acetylmuramoyl-pentapeptide-transferase: mraY (AABB31_18140).
* UDP-glucose <=> D-Glucose 1-phosphate. UDP-glucose + H2O <=> UMP + D-Glucose 1-phosphate (R00287, EC 3.6.1.9). Catalysed by nucleoside triphosphate diphosphatase: mazG.
* L-Arabinonate <=> 2-Dehydro-3-deoxy-L-arabinonate. L-Arabinonate <=> 2-Dehydro-3-deoxy-L-arabinonate + H2O (R02522, EC 4.2.1.25). Catalysed by L-arabonate dehydrase: araD (AABB31_03290).
* O-Succinyl-L-homoserine <=> L-Homocysteine. O-Succinyl-L-homoserine + Hydrogen sulfide <=> L-Homocysteine + Succinate (R01288, EC 2.5.1.-). Catalysed by O-succinylhomoserine sulfhydrylase: metZ (AABB31_11570).
* (Indol-3-yl)acetamide <=> 3-Indoleacetonitrile. (Indol-3-yl)acetamide <=> 3-Indoleacetonitrile + H2O (R04020, EC 4.2.1.84). Catalysed by nitrile hydratase subunit alpha: nthA (AABB31_13140).
* 3-Indoleacetonitrile <=> Indole-3-acetate. 3-Indoleacetonitrile + 2 H2O <=> Indole-3-acetate + Ammonia (R03093, EC 3.5.5.1). Catalysed by nitrilase: AABB31_23045.
* L-Formylkynurenine <=> Formylanthranilate. L-Formylkynurenine + H2O <=> Formylanthranilate + L-Alanine (R03936, EC 3.7.1.3). Catalysed by kynureninase: kynU.
* Anthranilate <=> L-Kynurenine. L-Kynurenine + H2O <=> Anthranilate + L-Alanine (R00987, EC 3.7.1.3). Catalysed by kynureninase: kynU.
* 3-Hydroxyanthranilate <=> Cinnavalininate. 2 3-Hydroxyanthranilate + 4 Oxygen <=> Cinnavalininate + 2 Superoxide + 2 Hydrogen peroxide + 2 H+ (R02670, EC 1.11.1.21). Catalysed by catalase-peroxidase: katG.
* Nicotinate D-ribonucleotide <=> Nicotinate. Nicotinate D-ribonucleotide + Diphosphate + ADP + Orthophosphate <=> Nicotinate + 5-Phospho-alpha-D-ribose 1-diphosphate + ATP + H2O + H+ (R01724, EC 6.3.4.21). Catalysed by nicotinate phosphoribosyltransferase: pncB (AABB31_04635).
* Nicotinate <=> Nicotinamide. Nicotinamide + H2O <=> Nicotinate + Ammonia (R01268, EC 3.5.1.19). Catalysed by nicotinamidase/pyrazinamidase: pncA (AABB31_03495).
* Nicotinate D-ribonucleotide <=> Deamino-NAD+. Deamino-NAD+ + H2O <=> AMP + Nicotinate D-ribonucleotide (R03004, EC 3.6.1.22, 3.6.1.9). Catalysed by NAD+ diphosphatase: nudC (AABB31_09805); nucleoside triphosphate diphosphatase: mazG.
* Nicotinate D-ribonucleotide <=> Nicotinate D-ribonucleoside. Nicotinate D-ribonucleotide + H2O <=> Nicotinate D-ribonucleoside + Orthophosphate (R03346, EC 3.1.3.5). Catalysed by 5'/3'-nucleotidase: surE.
* Nicotinate D-ribonucleoside <=> Nicotinate. Nicotinate D-ribonucleoside + Orthophosphate <=> Nicotinate + alpha-D-Ribose 1-phosphate + H+ (R02295, EC 2.4.2.1). Catalysed by purine-nucleoside phosphorylase: deoD.
* dGDP <=> dGTP. dGTP + Pyruvate <=> dGDP + Phosphoenolpyruvate (R01858, EC 2.7.1.40). Catalysed by pyruvate kinase: pyk.
* dGDP <=> dGMP. ATP + dGMP <=> ADP + dGDP (R02090, EC 2.7.4.8). Catalysed by guanylate kinase: gmk.
* dCDP <=> dCMP. ATP + dCMP <=> ADP + dCDP (R01665, EC 2.7.4.25). Catalysed by CMP/dCMP kinase: cmk.
* L-Alanine <=> Pyruvate. L-Alanine + NAD+ + H2O <=> Pyruvate + Ammonia + NADH + H+ (R00396, EC 1.4.1.1). Catalysed by alanine dehydrogenase: ald (AABB31_07570).
* L-Alanine <=> D-Alanine (R00401, EC 5.1.1.1). Catalysed by alanine racemase: alr (AABB31_17190).
* Formate <=> CO2. Formate + NAD+ <=> H+ + CO2 + NADH (R00519, EC 1.17.1.9). Catalysed by formate dehydrogenase major subunit: fdhF (AABB31_05470).
* 4-Guanidinobutanoate <=> 4-Aminobutanoate. 4-Guanidinobutanoate + H2O <=> 4-Aminobutanoate + Urea (R01990, EC 3.5.3.7). Catalysed by guanidinobutyrase: speB (AABB31_14325).
* Indole <=> L-Tryptophan. L-Serine + Indole <=> L-Tryptophan + H2O (R00674, EC 4.2.1.20). Catalysed by tryptophan synthase alpha chain: trpA.
* Thiamine <=> 5-(2-Hydroxyethyl)-4-methylthiazole + 4-Amino-5-hydroxymethyl-2-methylpyrimidine. Thiamine + H2O <=> 4-Amino-5-hydroxymethyl-2-methylpyrimidine + 5-(2-Hydroxyethyl)-4-methylthiazole + H+ (R02133, EC 3.5.99.2). Catalysed by thiaminase (transcriptional activator TenA): tenA (AABB31_15295).
* 4-Amino-5-aminomethyl-2-methylpyrimidine <=> 4-Amino-5-hydroxymethyl-2-methylpyrimidine. 4-Amino-5-aminomethyl-2-methylpyrimidine + H2O <=> 4-Amino-5-hydroxymethyl-2-methylpyrimidine + Ammonia (R09993, EC 3.5.99.2). Catalysed by thiaminase (transcriptional activator TenA): tenA.
* Thymine <=> Thymidine. Thymidine + Orthophosphate <=> Thymine + 2-Deoxy-D-ribose 1-phosphate (R01570, EC 2.4.2.4). Catalysed by thymidine phosphorylase: AABB31_10690.
* dTTP <=> dTMP. dTTP + H2O <=> dTMP + Diphosphate (R11323, EC 3.6.1.9). Catalysed by nucleoside triphosphate diphosphatase: mazG.
* Thymidine <=> dTMP. dTMP + H2O <=> Thymidine + Orthophosphate (R01569, EC 3.1.3.5). Catalysed by 5'/3'-nucleotidase: surE.
* 3-Hydroxypimeloyl-CoA <=> 3-Oxopimeloyl-CoA. 3-Hydroxypimeloyl-CoA + NAD+ <=> 3-Oxopimeloyl-CoA + NADH + H+ (R05305, EC 1.1.1.35). Catalysed by 3-hydroxyacyl-CoA dehydrogenase / enoyl-CoA hydratase / 3-hydroxybutyryl-CoA epimerase: AABB31_10730.
* Urea <=> HCO3-. Urea + 2 H2O <=> HCO3- + 2 Ammonia (R13420, EC 3.5.1.5). Catalysed by urease subunit alpha: ureC (AABB31_20310).
* Tetrahydrobiopterin <=> 4a-Hydroxytetrahydrobiopterin. L-Phenylalanine + Tetrahydrobiopterin + Oxygen <=> L-Tyrosine + 4a-Hydroxytetrahydrobiopterin (R07211, EC 1.14.16.1). Catalysed by phenylalanine-4-hydroxylase: phhA.
* 3,4-Dihydroanhydrorhodovibrin <=> 3',4'-Dihydrorhodovibrin. 3,4-Dihydroanhydrorhodovibrin + H2O <=> 3',4'-Dihydrorhodovibrin (R07528, EC 4.2.1.131). Catalysed by carotenoid 1,2-hydratase: crtC.
* Spirilloxanthin <=> 2-Ketospirilloxanthin. Spirilloxanthin + 2 Oxygen + 4 Reduced ferredoxin + 4 H+ <=> 2-Ketospirilloxanthin + 3 H2O + 4 Oxidized ferredoxin (R07525, EC 1.14.15.9). Catalysed by spheroidene monooxygenase: crtA.
* 2-Ketospirilloxanthin <=> 2,2'-Diketospirilloxanthin. 2-Ketospirilloxanthin + 2 Oxygen + 4 Reduced ferredoxin + 4 H+ <=> 2,2'-Diketospirilloxanthin + 3 H2O + 4 Oxidized ferredoxin (R07526, EC 1.14.15.9). Catalysed by spheroidene monooxygenase: crtA.
* S-Formylglutathione <=> Formate. S-Formylglutathione + H2O <=> Formate + Glutathione (R00527, EC 3.1.2.12). Catalysed by S-formylglutathione hydrolase: fghA (AABB31_07175).
* Molybdoenzyme molybdenum cofactor <=> Guanylyl molybdenum cofactor. Molybdoenzyme molybdenum cofactor + GTP <=> Guanylyl molybdenum cofactor + Diphosphate (R11581, EC 2.7.7.77). Catalysed by molybdenum cofactor guanylyltransferase: mobA (AABB31_07650).
* Propanoate <=> Propanoyl-CoA. ATP + Propanoate + CoA <=> AMP + Diphosphate + Propanoyl-CoA (R00925, EC 6.2.1.1, 6.2.1.17). Catalysed by acetyl-CoA synthetase: acs; propionyl-CoA synthetase: AABB31_10665.
* Propanoate <=> Propanoyl phosphate. ATP + Propanoate <=> ADP + Propanoyl phosphate (R01353, EC 2.7.2.1). Catalysed by acetate kinase: AABB31_10015.
* Glycerone <=> Glycerone phosphate. Phosphoenolpyruvate + Glycerone <=> Pyruvate + Glycerone phosphate (R01012, EC 2.7.1.121). Catalysed by phosphoenolpyruvate---glycerone phosphotransferase subunit DhaL: AABB31_06360.
* L-Glutamate 5-semialdehyde <=> L-Glutamate. L-Glutamate 5-semialdehyde + NAD+ + H2O <=> L-Glutamate + NADH + H+ (R00245, EC 1.2.1.88). Catalysed by RHH-type transcriptional regulator, proline utilization regulon repressor / proline dehydrogenase / delta 1-pyrroline-5-carboxylate dehydrogenase: putA.
* 3'-Phosphoadenylyl sulfate <=> Adenylyl sulfate. 3'-Phosphoadenylyl sulfate + H2O <=> Adenylyl sulfate + Orthophosphate (R00508, EC 3.1.3.7). Catalysed by 3'(2'), 5'-bisphosphate nucleotidase: cysQ (AABB31_06135).
* D-Galactose <=> D-Galactono-1,4-lactone. D-Galactose + NAD+ <=> D-Galactono-1,4-lactone + NADH + H+ (R01094, EC 1.1.1.48). Catalysed by D-galactose 1-dehydrogenase: AABB31_03285.
* D-Galactose <=> D-Galactono-1,4-lactone. D-Galactose + NADP+ <=> D-Galactono-1,4-lactone + NADPH + H+ (R01097, EC 1.1.1.48). Catalysed by D-galactose 1-dehydrogenase: AABB31_03285.
* sn-Glycerol 3-phosphate <=> Glycerol. ATP + Glycerol <=> ADP + sn-Glycerol 3-phosphate (R00847, EC 2.7.1.30). Catalysed by glycerol kinase: glpK (AABB31_17050).
* sn-Glycerol 3-phosphate <=> Glycerone phosphate. sn-Glycerol 3-phosphate + FAD <=> Glycerone phosphate + FADH2 (R00848, EC 1.1.5.3). Catalysed by glycerol-3-phosphate dehydrogenase: glpD (AABB31_17045).
* sn-Glycerol 3-phosphate <=> 1-Acyl-sn-glycerol 3-phosphate. Acyl phosphate + sn-Glycerol 3-phosphate <=> 1-Acyl-sn-glycerol 3-phosphate + Orthophosphate (R12241, EC 2.3.1.275). Catalysed by acyl phosphate:glycerol-3-phosphate acyltransferase: plsY (AABB31_07825).
* CDP-diacylglycerol <=> Phosphatidylglycerophosphate. CDP-diacylglycerol + sn-Glycerol 3-phosphate <=> CMP + Phosphatidylglycerophosphate (R01801, EC 2.7.8.5). Catalysed by CDP-diacylglycerol---glycerol-3-phosphate 3-phosphatidyltransferase: pgsA (AABB31_07055).
* D-Glucose 6-phosphate <=> D-Fructose 6-phosphate (R00771, EC 5.3.1.9). Catalysed by glucose-6-phosphate isomerase: pgi.
* Glutathione <=> Cys-Gly. Glutathione + H2O <=> Cys-Gly + L-Glutamate (R00494, EC 3.4.19.13). Catalysed by gamma-glutamyltranspeptidase / glutathione hydrolase: AABB31_21835.
* Cys-Gly <=> Glycine + L-Cysteine. Cys-Gly + H2O <=> L-Cysteine + Glycine (R00899, EC 3.4.11.2). Catalysed by aminopeptidase N: pepN (AABB31_17955).
* Glutathione <=> (5-L-Glutamyl)-L-amino acid. Glutathione + L-Amino acid <=> Cys-Gly + (5-L-Glutamyl)-L-amino acid (R01262, EC 2.3.2.2). Catalysed by gamma-glutamyltranspeptidase / glutathione hydrolase: AABB31_21835.
* R-S-Glutathione <=> R-S-Cysteinylglycine. R-S-Glutathione + H2O <=> R-S-Cysteinylglycine + L-Glutamate (R03916, EC 2.3.2.2). Catalysed by gamma-glutamyltranspeptidase / glutathione hydrolase: AABB31_21835.
* R-S-Cysteinylglycine <=> S-Substituted L-cysteine. R-S-Cysteinylglycine + H2O <=> S-Substituted L-cysteine + Glycine (R04951, EC 3.4.11.2). Catalysed by aminopeptidase N: pepN.
* Links Glutathione and Glutathione disulfide. Hydrochloric acid + Hydroquinone + Glutathione disulfide <=> Chlorohydroquinone + 2 Glutathione (R05267, EC 2.5.1.-). Catalysed by 2,5-dichlorohydroquinone reductive dechlorinase: AABB31_21750.
* Glutathione disulfide <=> Glutathione. 2 Glutathione + NADP+ <=> Glutathione disulfide + NADPH + H+ (R00115, EC 1.8.1.7). Catalysed by glutathione reductase (NADPH): gor (AABB31_18385).
* Links Glutathione and Glutathione disulfide. 2,5-Dichlorohydroquinone + 2 Glutathione <=> Chlorohydroquinone + Glutathione disulfide + Hydrochloric acid (R05269, EC 2.5.1.-). Catalysed by 2,5-dichlorohydroquinone reductive dechlorinase: AABB31_21750.
* (R)-2,3-Dihydroxypropane-1-sulfonate <=> (2R)-3-Sulfolactate. (R)-2,3-Dihydroxypropane-1-sulfonate + 2 NAD+ + H2O <=> (2R)-3-Sulfolactate + 2 NADH + 2 H+ (R09545, EC 1.1.1.308). Catalysed by sulfopropanediol 3-dehydrogenase: hisD (AABB31_17605).
* Peptide <=> L-Proline. Peptide + H2O <=> L-Proline + Peptide (R00135, EC 3.4.11.5). Catalysed by proline iminopeptidase: pip (AABB31_04265).
* 4-Hydroxy-2-oxoglutarate <=> Glyoxylate. 4-Hydroxy-2-oxoglutarate <=> Pyruvate + Glyoxylate (R00470, EC 4.1.3.42). Catalysed by 2-dehydro-3-deoxyphosphogluconate aldolase / (4S)-4-hydroxy-2-oxoglutarate aldolase: eda.
* Nitrile <=> Ammonia. Nitrile + 2 H2O <=> Carboxylate + Ammonia (R00540, EC 3.5.5.1). Catalysed by nitrilase: AABB31_23045.
* ITP <=> IMP. ITP + H2O <=> IMP + Diphosphate (R00720, EC 3.6.1.66). Catalysed by XTP/dITP diphosphohydrolase: rdgB; nucleoside triphosphate diphosphatase: mazG.
* ITP <=> IDP. ATP + IDP <=> ADP + ITP (R00722, EC 2.7.4.6). Catalysed by nucleoside-diphosphate kinase: ndk.
* D-Xylose <=> D-Xylulose (R01432, EC 5.3.1.5). Catalysed by xylose isomerase: xylA.
* Cob(I)alamin <=> Cobamide coenzyme. ATP + Cob(I)alamin <=> Triphosphate + Cobamide coenzyme (R01492, EC 2.5.1.17). Catalysed by cob(I)alamin adenosyltransferase: cobO.
* Deoxycytidine <=> dCMP. dCMP + H2O <=> Deoxycytidine + Orthophosphate (R01664, EC 3.1.3.5). Catalysed by 5'/3'-nucleotidase: surE.
* Butanoic acid <=> Butanoyl-CoA. Butanoyl-CoA + Acetate <=> Butanoic acid + Acetyl-CoA (R01179, EC 2.8.3.8). Catalysed by acetate CoA/acetoacetate CoA-transferase alpha subunit: AABB31_00510.
* (R)-S-Lactoylglutathione <=> (R)-Lactate. (R)-S-Lactoylglutathione + H2O <=> Glutathione + (R)-Lactate (R01736, EC 3.1.2.6). Catalysed by hydroxyacylglutathione hydrolase: gloB (AABB31_05460).
* O-Acetyl-L-homoserine <=> L-Homoserine. Acetyl-CoA + L-Homoserine <=> CoA + O-Acetyl-L-homoserine (R01776, EC 2.3.1.31). Catalysed by homoserine O-succinyltransferase/O-acetyltransferase: metA.
* Nicotinamide-beta-riboside <=> Nicotinamide. Nicotinamide-beta-riboside + Orthophosphate <=> Nicotinamide + alpha-D-Ribose 1-phosphate (R02294, EC 2.4.2.1). Catalysed by purine-nucleoside phosphorylase: deoD.
* Nicotinamide-beta-riboside <=> Nicotinamide D-ribonucleotide. Nicotinamide D-ribonucleotide + H2O <=> Nicotinamide-beta-riboside + Orthophosphate (R02323, EC 3.1.3.5). Catalysed by 5'/3'-nucleotidase: surE.
* Nicotinamide D-ribonucleotide <=> NAD+. NAD+ + H2O <=> AMP + Nicotinamide D-ribonucleotide (R00103, EC 3.6.1.22, 3.6.1.9). Catalysed by NAD+ diphosphatase: nudC; nucleoside triphosphate diphosphatase: mazG.
* Deoxyuridine <=> dUMP. dUMP + H2O <=> Deoxyuridine + Orthophosphate (R02102, EC 3.1.3.5). Catalysed by 5'/3'-nucleotidase: surE.
* Deoxyuridine <=> Uracil. Deoxyuridine + Orthophosphate <=> Uracil + 2-Deoxy-D-ribose 1-phosphate (R02484, EC 2.4.2.4, 2.4.2.1). Catalysed by thymidine phosphorylase: AABB31_10690; purine-nucleoside phosphorylase: deoD.
* beta-D-Fructose 6-phosphate <=> alpha-D-Glucose 6-phosphate. alpha-D-Glucose 6-phosphate <=> beta-D-Fructose 6-phosphate (R02740, EC 5.3.1.9). Catalysed by glucose-6-phosphate isomerase: pgi.
* 2-Deoxy-D-ribose 5-phosphate <=> D-Glyceraldehyde 3-phosphate. 2-Deoxy-D-ribose 5-phosphate <=> D-Glyceraldehyde 3-phosphate + Acetaldehyde (R01066, EC 4.1.2.4). Catalysed by deoxyribose-phosphate aldolase: deoC (AABB31_08230).
* (3R)-3-Hydroxyacyl-[acyl-carrier protein] <=> trans-2,3-Dehydroacyl-[acyl-carrier protein]. (3R)-3-Hydroxyacyl-[acyl-carrier protein] <=> trans-2,3-Dehydroacyl-[acyl-carrier protein] + H2O (R10208, EC 4.2.1.59). Catalysed by 3-hydroxyacyl-[acyl-carrier protein] dehydratase / trans-2-decenoyl-[acyl-carrier protein] isomerase: fabA; 3-hydroxyacyl-[acyl-carrier-protein] dehydratase: fabZ.
* UDP-N-acetylmuramoyl-L-alanine <=> UDP-N-acetylmuramoyl-L-alanyl-D-glutamate. ATP + UDP-N-acetylmuramoyl-L-alanine + D-Glutamate <=> ADP + Orthophosphate + UDP-N-acetylmuramoyl-L-alanyl-D-glutamate (R02783, EC 6.3.2.9). Catalysed by UDP-N-acetylmuramoylalanine--D-glutamate ligase: murD (AABB31_18125).
* UDP-N-acetylmuramoyl-L-alanyl-gamma-D-glutamyl-L-lysine <=> UDPMurNAc(oyl-L-Ala-D-gamma-Glu-L-Lys-D-Ala-D-Ala). ATP + UDP-N-acetylmuramoyl-L-alanyl-gamma-D-glutamyl-L-lysine + D-Alanyl-D-alanine <=> ADP + Orthophosphate + UDPMurNAc(oyl-L-Ala-D-gamma-Glu-L-Lys-D-Ala-D-Ala) (R04573, EC 6.3.2.10). Catalysed by UDP-N-acetylmuramoyl-tripeptide--D-alanyl-D-alanine ligase: murF.
* UDPMurNAc(oyl-L-Ala-D-gamma-Glu-L-Lys-D-Ala-D-Ala) <=> MurAc(oyl-L-Ala-D-gamma-Glu-L-Lys-D-Ala-D-Ala)-diphospho-undecaprenol. UDPMurNAc(oyl-L-Ala-D-gamma-Glu-L-Lys-D-Ala-D-Ala) + di-trans,poly-cis-Undecaprenyl phosphate <=> UMP + MurAc(oyl-L-Ala-D-gamma-Glu-L-Lys-D-Ala-D-Ala)-diphospho-undecaprenol (R05629, EC 2.7.8.13). Catalysed by phospho-N-acetylmuramoyl-pentapeptide-transferase: mraY.
* XTP <=> Xanthosine 5'-phosphate. XTP + H2O <=> Xanthosine 5'-phosphate + Diphosphate (R02720, EC 3.6.1.66). Catalysed by XTP/dITP diphosphohydrolase: rdgB.
* UDP-N-acetylmuramoyl-L-alanine <=> UDP-N-acetylmuramate. ATP + UDP-N-acetylmuramate + L-Alanine <=> ADP + Orthophosphate + UDP-N-acetylmuramoyl-L-alanine (R03193, EC 6.3.2.8). Catalysed by UDP-N-acetylmuramate--alanine ligase: murC (AABB31_18105).
* 3-Carboxy-cis,cis-muconate <=> 3,4-Dihydroxybenzoate. 3,4-Dihydroxybenzoate + Oxygen <=> 3-Carboxy-cis,cis-muconate (R01631, EC 1.13.11.3). Catalysed by protocatechuate 3,4-dioxygenase, alpha subunit: pcaG (AABB31_08620), pcaG (AABB31_13030); protocatechuate 3,4-dioxygenase, beta subunit: pcaH (AABB31_08615), pcaH (AABB31_13035).
* 3'-AMP <=> Adenosine. 3'-AMP + H2O <=> Adenosine + Orthophosphate (R01562, EC 3.1.3.6). Catalysed by 5'/3'-nucleotidase: surE.
* 3'-UMP <=> Uridine. 3'-UMP + H2O <=> Uridine + Orthophosphate (R01877, EC 3.1.3.6). Catalysed by 5'/3'-nucleotidase: surE.
* Carbamate <=> Carbamoyl phosphate. ATP + Carbamate <=> ADP + Carbamoyl phosphate (R01395, EC 6.3.5.5). Catalysed by carbamoyl-phosphate synthase large subunit: carB; carbamoyl-phosphate synthase small subunit: carA.
* Glutaminyl-tRNA <=> L-Glutamyl-tRNA(Gln). Glutaminyl-tRNA + L-Glutamate + Orthophosphate + ADP <=> L-Glutamyl-tRNA(Gln) + L-Glutamine + ATP + H2O (R03905, EC 6.3.5.7). Catalysed by aspartyl-tRNA(Asn)/glutamyl-tRNA(Gln) amidotransferase subunit B: gatB (AABB31_17975); aspartyl-tRNA(Asn)/glutamyl-tRNA(Gln) amidotransferase subunit C: gatC (AABB31_18595).
* 3'-CMP <=> Cytidine. 3'-CMP + H2O <=> Cytidine + Orthophosphate (R02370, EC 3.1.3.6). Catalysed by 5'/3'-nucleotidase: surE.
* 3-Hydroxyisovaleryl-CoA <=> 3-Methylcrotonyl-CoA. 3-Hydroxyisovaleryl-CoA <=> 3-Methylcrotonyl-CoA + H2O (R04137, EC 4.2.1.17). Catalysed by 3-hydroxyacyl-CoA dehydrogenase / enoyl-CoA hydratase / 3-hydroxybutyryl-CoA epimerase: AABB31_10730.
* (2S,3S)-3-Hydroxy-2-methylbutanoyl-CoA <=> 2-Methylacetoacetyl-CoA. (2S,3S)-3-Hydroxy-2-methylbutanoyl-CoA + NAD+ <=> 2-Methylacetoacetyl-CoA + NADH + H+ (R04203, EC 1.1.1.35). Catalysed by 3-hydroxyacyl-CoA dehydrogenase / enoyl-CoA hydratase / 3-hydroxybutyryl-CoA epimerase: AABB31_10730.
* (2S,3S)-3-Hydroxy-2-methylbutanoyl-CoA <=> 2-Methylbut-2-enoyl-CoA. (2S,3S)-3-Hydroxy-2-methylbutanoyl-CoA <=> 2-Methylbut-2-enoyl-CoA + H2O (R04204, EC 4.2.1.17). Catalysed by 3-hydroxyacyl-CoA dehydrogenase / enoyl-CoA hydratase / 3-hydroxybutyryl-CoA epimerase: AABB31_10730.
* Guanosine 3'-phosphate <=> Guanosine. Guanosine 3'-phosphate + H2O <=> Guanosine + Orthophosphate (R02148, EC 3.1.3.6). Catalysed by 5'/3'-nucleotidase: surE.
* Chloroacetic acid <=> Glycolate. Chloroacetic acid + H2O <=> Glycolate + Hydrochloric acid (R05287, EC 3.8.1.3). Catalysed by haloacetate dehalogenase: AABB31_05980.
* cis-2-Chloro-4-carboxymethylenebut-2-en-1,4-olide <=> 2-Chloromaleylacetate. cis-2-Chloro-4-carboxymethylenebut-2-en-1,4-olide + H2O <=> 2-Chloromaleylacetate (R05511, EC 3.1.1.45). Catalysed by carboxymethylenebutenolidase: yghX.
* Cobalt-precorrin 3 <=> Cobalt-precorrin 4. Cobalt-precorrin 3 + S-Adenosyl-L-methionine <=> Cobalt-precorrin 4 + S-Adenosyl-L-homocysteine (R05809, EC 2.1.1.131). Catalysed by cobalt-precorrin 5A hydrolase / cobalt-factor III methyltransferase / precorrin-3B C17-methyltransferase: cobJ.
* 4-Fluoromuconolactone <=> 2-Maleylacetate. 4-Fluoromuconolactone + H2O <=> 2-Maleylacetate + Hydrofluoric acid (R08121, EC 3.1.1.45). Catalysed by carboxymethylenebutenolidase: yghX.
* Chlorophyll b <=> Chlorophyllide b. Chlorophyllide b + Phytyl diphosphate <=> Chlorophyll b + Diphosphate (R09067, EC 2.5.1.62). Catalysed by chlorophyll/bacteriochlorophyll a synthase: chlG.
* 1D-chiro-Inositol <=> 1-Keto-D-chiro-inositol. 1D-chiro-Inositol + NAD+ <=> 1-Keto-D-chiro-inositol + NADH + H+ (R09951, EC 1.1.1.369). Catalysed by myo-inositol 2-dehydrogenase / D-chiro-inositol 1-dehydrogenase: iolG.
* (S)-2-Aminobutanoate <=> 2-Oxobutanoate. (S)-2-Aminobutanoate + 2-Oxoglutarate <=> 2-Oxobutanoate + L-Glutamate (R10991, EC 2.6.1.42). Catalysed by branched-chain amino acid aminotransferase: AABB31_20580.
* (S)-2-Aminobutanoate <=> gamma-L-Glutamyl-L-2-aminobutyrate. ATP + L-Glutamate + (S)-2-Aminobutanoate <=> ADP + Orthophosphate + gamma-L-Glutamyl-L-2-aminobutyrate (R10993, EC 6.3.2.2). Catalysed by glutamate---cysteine ligase: AABB31_07815.
* gamma-L-Glutamyl-L-2-aminobutyrate <=> Ophthalmate. ATP + gamma-L-Glutamyl-L-2-aminobutyrate + Glycine <=> ADP + Orthophosphate + Ophthalmate (R10994, EC 6.3.2.3). Catalysed by glutathione synthase: gshB.
* Acyl-[acyl-carrier protein] <=> Acyl phosphate. Acyl-[acyl-carrier protein] + Orthophosphate <=> Acyl phosphate + Acyl-carrier protein (R12240, EC 2.3.1.274). Catalysed by phosphate acyltransferase: plsX (AABB31_14735).
* Acyl-[acyl-carrier protein] + Malonyl-[acyl-carrier protein] <=> 3-Oxoacyl-[acyl-carrier protein] + CO2 + Acyl-carrier protein (R02768, EC 2.3.1.179, 2.3.1.41). Catalysed by 3-oxoacyl-[acyl-carrier-protein] synthase I: AABB31_09115; 3-oxoacyl-[acyl-carrier-protein] synthase II: fabF.

## Other genes on the map
* ccoN (AABB31_08775): cytochrome c oxidase cbb3-type subunit I [K00404; EC 7.1.1.9]
* ccoO (AABB31_08780): cytochrome c oxidase cbb3-type subunit II [K00405]
* ccoP (AABB31_08790): cytochrome c oxidase cbb3-type subunit III [K00406]
* petA (AABB31_02970): ubiquinol-cytochrome c reductase iron-sulfur subunit [K00411; EC 7.1.1.8]
* atpA (AABB31_02305): F-type H+/Na+-transporting ATPase subunit alpha [K02111; EC 7.1.2.2, 7.2.2.1]
* atpD (AABB31_02295): F-type H+/Na+-transporting ATPase subunit beta [K02112; EC 7.1.2.2, 7.2.2.1]
* ctaD (AABB31_11740): cytochrome c oxidase subunit I [K02274; EC 7.1.1.9]
* coxB (AABB31_09405): cytochrome c oxidase subunit II [K02275; EC 7.1.1.9]
* AABB31_18155: peptidoglycan D,D-transpeptidase FtsI family protein [K03587; EC 3.4.16.4]
* mtgA (AABB31_04690): peptidoglycan glycosyltransferase [K03814; EC 2.4.99.28]
* mrdA (AABB31_22105): penicillin-binding protein 2 [K05515; EC 3.4.16.4]

The pathway described above: Metabolic pathways - Yoonia rhodophyticola
KEGG pathway yrh01100

## Modules complete in this genome
* Valine/isoleucine biosynthesis, pyruvate => valine / 2-oxobutanoate => isoleucine (M00019)
* Shikimate pathway, phosphoenolpyruvate + erythrose-4P => chorismate (M00022)
* Tryptophan biosynthesis, chorismate => tryptophan (M00023)
* Ornithine biosynthesis, glutamate => ornithine (M00028)
* Pyrimidine degradation, uracil => beta-alanine, thymine => 3-aminoisobutanoate (M00046)
* De novo purine biosynthesis, PRPP + glutamine => IMP (M00048)
* Adenine ribonucleotide biosynthesis, IMP => ADP,ATP (M00049)
* Guanine ribonucleotide biosynthesis, IMP => GDP,GTP (M00050)
* Pyrimidine ribonucleotide biosynthesis, UMP => UDP/UTP,CDP/CTP (M00052)
* Cytochrome c oxidase, cbb3-type (M00156)
* Polyamine biosynthesis, arginine => ornithine => putrescine (M00134)
* NADH:quinone oxidoreductase, prokaryotes (M00144)
* Succinate dehydrogenase, prokaryotes (M00149)
* Citrate cycle, first carbon oxidation, oxaloacetate => 2-oxoglutarate (M00010)
* Citrate cycle, second carbon oxidation, 2-oxoglutarate => oxaloacetate (M00011)
* Glycolysis, core module involving three-carbon compounds (M00002)
* Gluconeogenesis, oxaloacetate => fructose-6P (M00003)
* Pentose phosphate pathway (Pentose phosphate cycle) (M00004)
* Pentose phosphate pathway, oxidative phase, glucose-6P => ribulose-5P (M00006)
* Glutathione biosynthesis, glutamate => glutathione (M00118)
* Pentose phosphate pathway, non-oxidative phase, fructose-6P => ribose-5P (M00007)
* Entner-Doudoroff pathway, glucose-6P => glyceraldehyde-3P + pyruvate (M00008)
* Proline biosynthesis, glutamate => proline (M00015)
* Lysine biosynthesis, succinyl-DAP pathway, aspartate => lysine (M00016)
* Coenzyme A biosynthesis, pantothenate => CoA (M00120)
* Ethylmalonyl pathway (M00373)
* C5 isoprenoid biosynthesis, non-mevalonate pathway (M00096)
* Lycopene biosynthesis, geranylgeranyl-PP => lycopene (M00097)
* Cytochrome bc1 complex respiratory unit (M00151)
* Cytochrome c oxidase, prokaryotes (M00155)
* UDP-Glc biosynthesis, Glc => UDP-Glc (M00549)
* Galactonate degradation, De Ley-Doudoroff pathway, galactonate => glycerate-3P (M00552)
* Betaine biosynthesis, choline => betaine (M00555)
* Glycine cleavage system (M00621)
* Assimilatory nitrate reduction, nitrate => ammonia (M00531)
* Isoleucine biosynthesis, threonine => 2-oxobutanoate => isoleucine (M00570)
* F-type ATPase, prokaryotes and chloroplasts (M00157)
* Phosphate acetyltransferase-acetate kinase pathway, acetyl-CoA => acetate (M00579)
* Leucine biosynthesis, 2-oxoisovalerate => 2-oxoisocaproate (M00432)
* Fatty acid biosynthesis, elongation (M00083)
* dTDP-L-Rha biosynthesis, Glc-1P => dTDP-L-Rha (M00793)
* Glycogen biosynthesis, glucose-1P => glycogen/starch (M00854)
* Lipoic acid biosynthesis, plants and bacteria, octanoyl-ACP => dihydrolipoyl-E2/H (M00881)
* Proline degradation, proline => glutamate (M00970)
* UDP-GlcNAc biosynthesis, prokaryotes, Fru-6P => UDP-GlcNAc (M00909)
* UDP-MurNAc biosynthesis, Fru-6P => UDP-MurNAc (M00995)
* Spirilloxanthin biosynthesis, bacteria, lycopene => spirilloxanthin (M01039)
* GDP-Man biosynthesis, Fru-6P => GDP-Man (M01000)
